TequiWA (maureencarey/paradigm): Glutathione metabolism
Organism: an organism or community that the file does not name
3 reactions.
The model file names no subsystems; reactions are grouped by the subsystem or pathway that their identifiers have in BiGG, VMH, KEGG or MetaCyc, so a group may be only a fragment of its pathway.

- 2 Reduced glutathione + Hydrogen peroxide => Oxidized glutathione + 2 H2O in the cytosol. Glutathione peridoxase (EC 1.11.1.9), no gene assigned.
- 2 Reduced glutathione + Hydrogen peroxide => Oxidized glutathione + 2 H2O in the extracellular space. Glutathione peroxidase (EC 1.11.1.9), no gene assigned.
- Reduced glutathione + H2O => Cys Gly + L-Glutamate in the cytosol. Glutathione hydralase (periplasmic) (EC 3.4.19.13), no gene assigned.